One subsystem of 1348662.3 (emmamglass/PATHGENN), a genome-scale metabolic model of Corynebacterium argentoratense DSM 44202: 4 reactions and 3 genes.
The model file names no subsystems; reactions are grouped by the subsystem or pathway that their identifiers have in BiGG, VMH, KEGG or MetaCyc, so a group may be only a fragment of its pathway.
Identifiers like caz:CARG_02355 are KEGG genes, often of other species, which seem to stand in for this genome's matching genes.

reaction | equation | compartment | EC | gene rule | PMID
O-Phospho-4-hydroxy-L-threonine:2-oxoglutarate aminotransferase | 4-(Phosphonooxy)-threonine + 2-Oxoglutarate <-> 2-Oxo-3-hydroxy-4-phosphobutanoate + L-Glutamate | cytosol | 2.6.1.52 | caz:CARG_02355 | -
NAD-dependent threonine 4-phosphate dehydrogenase | NAD + 4-(Phosphonooxy)-threonine <-> 2-Amino-3-oxo-4-phosphonooxybutyrate + NADH + H+ | cytosol | 1.1.1.262 | rhj:HZY79_12550 | -
rxn05116 | H+ + 2-Amino-3-oxo-4-phosphonooxybutyrate -> 3-Amino-2-oxopropyl phosphate + CO2 | cytosol | - | rhj:HZY79_12550 | -
O-Phospho-4-hydroxy-L-threonine phospho-lyase (adding water) | H2O + 4-(Phosphonooxy)-threonine -> 4-Hydroxy-L-threonine + Phosphate | cytosol | 4.2.3.1 | caz:CARG_06470 | -

Subsystem: Vitamin B6 metabolism